One subsystem of SGB_006 (petemeng/metagenomics-best-practices), a genome-scale metabolic model of an organism or community that the file does not name: 7 reactions and 2 genes.

1. L-Aspartate:2-oxoglutarate aminotransferase, EC 2.6.1.1
   2-Oxoglutarate + L-Aspartate ⇌ Oxaloacetate + L-Glutamate  (cytosol)
   Genes: SGB_006__k141_36432_2 or SGB_006__k141_54292_2

2. L-Phenylalanine:2-oxoglutarate aminotransferase, EC 2.6.1.1
   2-Oxoglutarate + L-Phenylalanine ⇌ L-Glutamate + Phenylpyruvate  (cytosol)
   Genes: SGB_006__k141_36432_2 or SGB_006__k141_54292_2

3. L-Tyrosine:2-oxoglutarate aminotransferase, EC 2.6.1.1
   2-Oxoglutarate + L-Tyrosine ⇌ L-Glutamate + p-hydroxyphenylpyruvate  (cytosol)
   Genes: SGB_006__k141_36432_2 or SGB_006__k141_54292_2

4. L-Cysteine:2-oxoglutarate aminotransferase, EC 2.6.1.1
   2-Oxoglutarate + L-Cysteine ⇌ L-Glutamate + Mercaptopyruvate  (cytosol)
   Genes: SGB_006__k141_36432_2 or SGB_006__k141_54292_2

5. L-Cysteate:2-oxoglutarate aminotransferase, EC 2.6.1.1
   2-Oxoglutarate + L-Cysteate ⇌ L-Glutamate + 3-Sulfopyruvate  (cytosol)
   Genes: SGB_006__k141_36432_2 or SGB_006__k141_54292_2

6. 3-Sulfino-L-alanine:2-oxoglutarate aminotransferase, EC 2.6.1.1
   2-Oxoglutarate + 3-Sulfinoalanine ⇌ L-Glutamate + 3-Sulfinopyruvate  (cytosol)
   Genes: SGB_006__k141_36432_2 or SGB_006__k141_54292_2

7. L-erythro-4-Hydroxyglutamate:2-oxoglutarate aminotransferase, EC 2.6.1.1
   2-Oxoglutarate + (2S,4R)-2-amino-4-hydroxypentanedioate ⇌ L-Glutamate + (2R)-2-hydroxy-4-oxopentanedioate  (cytosol)
   Genes: SGB_006__k141_36432_2 or SGB_006__k141_54292_2

Genes: SGB_006__k141_36432_2, SGB_006__k141_54292_2

Subsystem: L-aspartate degradation I